One subsystem of AGORA2 Lactobacillus johnsonii pf01, a genome-scale metabolic model of Lactobacillus johnsonii pf01, version 2.01: 7 reactions and 5 genes.
Reactions are grouped by the subsystem they have in other AGORA2 strains.

1. 7alpha,12alpha-dihydroxy-3-oxochol-4-enoate hydro-lyase
   7alpha,12alpha-Dihydroxy-3-oxochol-4-enoate <-> Water + 12alpha-Hydroxy-3-oxochola-4,6-dienoate  (cytoplasm)
   Genes: WP_004897256.1

2. Glycochenodeoxycholate hydrolysis by bile salt hydrolase (EC 3.5.1.24)
   glycochenodeoxycholate + Water -> chenodeoxycholate + Glycine + proton  (extracellular)
   Genes: 1037411.3.1565_18.peg or 1037411.3.505_18.peg

3. Glycocholate hydrolysis by bile salt hydrolase (EC 3.5.1.24)
   glycocholate + Water -> Cholate + Glycine + proton  (extracellular)
   Genes: 1037411.3.1565_18.peg or 1037411.3.505_18.peg

4. Glycodeoxycholate hydrolysis by bile salt hydrolase (EC 3.5.1.24)
   Glycodeoxycholic Acid + Water -> deoxycholic acid + Glycine + proton  (extracellular)
   Genes: PF01_RS05760 or WP_004898628.1

5. Taurochenodeoxycholate hydrolysis by bile salt hydrolase (EC 3.5.1.24, EC 3.5.1.74)
   Water + taurochenodeoxycholate -> chenodeoxycholate + proton + Taurine  (extracellular)
   Genes: 1037411.3.1565_18.peg or 1037411.3.505_18.peg

6. Taurocholate hydrolysis by bile salt hydrolase (EC 3.5.1.24)
   Water + taurocholate -> Cholate + proton + Taurine  (extracellular)
   Genes: 1037411.3.1565_18.peg or 1037411.3.505_18.peg

7. Taurodeoxycholate hydrolysis by bile salt hydrolase (EC 3.5.1.24)
   Water + Taurodeoxycholic acid -> deoxycholic acid + Taurine  (extracellular)
   Genes: PF01_RS05760 or WP_004898628.1

Subsystem: Bile acid metabolism